Path2Models BMID000000142006: Ubiquinone and other terpenoid-quinone biosynthesis
Organism: Bifidobacterium animalis subsp. lactis BLC1
5 reactions and 4 genes.
The model assigns no subsystems; reactions are grouped by the KEGG pathway of their KEGG reaction, so a group may be only a fragment of its pathway. Arrows are two-way because the pipeline did not curate directions.

- H2O + NADP(+) + 2-Polyprenyl-6-hydroxyphenol ⇌ H(+) + dioxygen + 2-Polyprenylphenol + NADPH in the intracellular. 2-polyprenylphenol,NADPH:oxygen oxidoreductase (6-hydroxylating), encoded by BLC1_0189. KEGG R08768.
- 3-(all-trans-octaprenyl)benzene-1,2-diol + H2O + NADP(+) ⇌ H(+) + 2-octaprenylphenol + dioxygen + NADPH in the intracellular. R04987 (EC 1.14.13.-), encoded by BLC1_0189. KEGG R04987.
- 1,4-dihydroxy-2-naphthoate + all-trans-Octaprenyl diphosphate ⇌ diphosphate(3-) + CO(2) + 2-Demethylmenaquinone in the intracellular. all-trans-polyprenyl diphosphate:1,4-dihydroxy-2-naphthoate polyprenyltransferase (EC 2.5.1.74), encoded by BLC1_0425. KEGG R05617.
- 1,4-dihydroxy-2-naphthoate + Phytyl diphosphate ⇌ diphosphate(3-) + CO(2) + demethylphylloquinone in the intracellular. R06858 (EC 2.5.1.-), encoded by BLC1_0425. KEGG R06858.
- 2-oxoglutarate + L-tyrosine zwitterion ⇌ 3-(4-hydroxyphenyl)pyruvate + L-glutamate in the intracellular. L-tyrosine:2-oxoglutarate aminotransferase (EC 2.6.1.1, 2.6.1.5, 2.6.1.57, 2.6.1.9), encoded by BLC1_0246 or BLC1_1186. KEGG R00734.